One subsystem of v4.1.2 (JBiaggi/GECKO), a genome-scale metabolic model of Yarrowia lipolytica: 233 reactions and 25 genes (part 2 of 3).

82. aldehyde dehydrogenase (isoamyl alcohol, NAD), EC 1.1.1.-, 1.1.1.1, 1.1.1.284
   0.00624241 prot_Q6CGX5 + 3-methylbutanal + H+ + NADH -> isoamylol + NAD  (cytoplasm)
   Genes: YALI0A15147g
   Evidence: PMID 12702265
   Note: Reaction included due to orthology with S. cerevisiae gene, added by getModelFromHomology

83. aldehyde dehydrogenase (isoamyl alcohol, NAD), EC 1.1.1.-, 1.1.1.1, 1.1.1.284
   0.00625338 prot_Q6CGT5 + 3-methylbutanal + H+ + NADH -> isoamylol + NAD  (cytoplasm)
   Genes: YALI0A16379g
   Evidence: PMID 12702265
   Note: Reaction included due to orthology with S. cerevisiae gene, added by getModelFromHomology

84. aldehyde dehydrogenase (isoamyl alcohol, NAD), EC 1.1.1.-, 1.1.1.1, 1.1.1.284
   0.00626569 prot_Q6C7T0 + 3-methylbutanal + H+ + NADH -> isoamylol + NAD  (cytoplasm)
   Genes: YALI0D25630g
   Evidence: PMID 12702265
   Note: Reaction included due to orthology with S. cerevisiae gene, added by getModelFromHomology

85. aldehyde dehydrogenase (isoamyl alcohol, NAD), EC 1.1.1.-, 1.1.1.1, 1.1.1.284
   0.00633759 prot_Q6C6P0 + 3-methylbutanal + H+ + NADH -> isoamylol + NAD  (cytoplasm)
   Genes: YALI0E07766g
   Evidence: PMID 12702265
   Note: Reaction included due to orthology with S. cerevisiae gene, added by getModelFromHomology

86. aldehyde dehydrogenase (isoamyl alcohol, NAD), EC 1.1.1.-, 1.1.1.1, 1.1.1.284
   0.00629725 prot_F2Z678 + 3-methylbutanal + H+ + NADH -> isoamylol + NAD  (cytoplasm)
   Genes: YALI0E17787g
   Evidence: PMID 12702265
   Note: Reaction included due to orthology with S. cerevisiae gene, added by getModelFromHomology

87. aldehyde dehydrogenase (isoamyl alcohol, NAD), EC 1.1.1.-, 1.1.1.1, 1.1.1.284
   0.32533 prot_Q6C297 + 3-methylbutanal + H+ + NADH -> isoamylol + NAD  (cytoplasm)
   Genes: YALI0F09603g
   Evidence: PMID 12702265
   Note: Reaction included due to orthology with S. cerevisiae gene, added by getModelFromHomology

88. aldehyde dehydrogenase (isoamyl alcohol, NAD), EC 1.1.1.1
   0.00624241 prot_Q6CGX5 [cytoplasm] + 3-methylbutanal [mitochondrion] + H+ [mitochondrion] + NADH [mitochondrion] -> isoamylol [mitochondrion] + NAD [mitochondrion]
   Genes: YALI0A15147g
   Evidence: PMID 12499363
   Note: Reaction included due to orthology with S. cerevisiae gene, added by getModelFromHomology

89. aldehyde dehydrogenase (isoamyl alcohol, NAD), EC 1.1.1.1
   0.00625338 prot_Q6CGT5 [cytoplasm] + 3-methylbutanal [mitochondrion] + H+ [mitochondrion] + NADH [mitochondrion] -> isoamylol [mitochondrion] + NAD [mitochondrion]
   Genes: YALI0A16379g
   Evidence: PMID 12499363
   Note: Reaction included due to orthology with S. cerevisiae gene, added by getModelFromHomology

90. aldehyde dehydrogenase (isoamyl alcohol, NAD), EC 1.1.1.1
   0.00626569 prot_Q6C7T0 [cytoplasm] + 3-methylbutanal [mitochondrion] + H+ [mitochondrion] + NADH [mitochondrion] -> isoamylol [mitochondrion] + NAD [mitochondrion]
   Genes: YALI0D25630g
   Evidence: PMID 12499363
   Note: Reaction included due to orthology with S. cerevisiae gene, added by getModelFromHomology

91. aldehyde dehydrogenase (isoamyl alcohol, NAD), EC 1.1.1.1
   0.00633759 prot_Q6C6P0 [cytoplasm] + 3-methylbutanal [mitochondrion] + H+ [mitochondrion] + NADH [mitochondrion] -> isoamylol [mitochondrion] + NAD [mitochondrion]
   Genes: YALI0E07766g
   Evidence: PMID 12499363
   Note: Reaction included due to orthology with S. cerevisiae gene, added by getModelFromHomology

92. aldehyde dehydrogenase (isoamyl alcohol, NAD), EC 1.1.1.1
   0.00629725 prot_F2Z678 [cytoplasm] + 3-methylbutanal [mitochondrion] + H+ [mitochondrion] + NADH [mitochondrion] -> isoamylol [mitochondrion] + NAD [mitochondrion]
   Genes: YALI0E17787g
   Evidence: PMID 12499363
   Note: Reaction included due to orthology with S. cerevisiae gene, added by getModelFromHomology

93. aldehyde dehydrogenase (isobutyl alcohol, NAD), EC 1.1.1.-, 1.1.1.1, 1.1.1.284
   0.00624241 prot_Q6CGX5 + H+ + isobutyraldehyde + NADH -> isobutanol + NAD  (cytoplasm)
   Genes: YALI0A15147g
   Evidence: PMID 12702265
   Note: Reaction included due to orthology with S. cerevisiae gene, added by getModelFromHomology

94. aldehyde dehydrogenase (isobutyl alcohol, NAD), EC 1.1.1.-, 1.1.1.1, 1.1.1.284
   0.00625338 prot_Q6CGT5 + H+ + isobutyraldehyde + NADH -> isobutanol + NAD  (cytoplasm)
   Genes: YALI0A16379g
   Evidence: PMID 12702265
   Note: Reaction included due to orthology with S. cerevisiae gene, added by getModelFromHomology

95. aldehyde dehydrogenase (isobutyl alcohol, NAD), EC 1.1.1.-, 1.1.1.1, 1.1.1.284
   0.00626569 prot_Q6C7T0 + H+ + isobutyraldehyde + NADH -> isobutanol + NAD  (cytoplasm)
   Genes: YALI0D25630g
   Evidence: PMID 12702265
   Note: Reaction included due to orthology with S. cerevisiae gene, added by getModelFromHomology

96. aldehyde dehydrogenase (isobutyl alcohol, NAD), EC 1.1.1.-, 1.1.1.1, 1.1.1.284
   0.00633759 prot_Q6C6P0 + H+ + isobutyraldehyde + NADH -> isobutanol + NAD  (cytoplasm)
   Genes: YALI0E07766g
   Evidence: PMID 12702265
   Note: Reaction included due to orthology with S. cerevisiae gene, added by getModelFromHomology

97. aldehyde dehydrogenase (isobutyl alcohol, NAD), EC 1.1.1.-, 1.1.1.1, 1.1.1.284
   0.00629725 prot_F2Z678 + H+ + isobutyraldehyde + NADH -> isobutanol + NAD  (cytoplasm)
   Genes: YALI0E17787g
   Evidence: PMID 12702265
   Note: Reaction included due to orthology with S. cerevisiae gene, added by getModelFromHomology

98. aldehyde dehydrogenase (isobutyl alcohol, NAD), EC 1.1.1.-, 1.1.1.1, 1.1.1.284
   0.32533 prot_Q6C297 + H+ + isobutyraldehyde + NADH -> isobutanol + NAD  (cytoplasm)
   Genes: YALI0F09603g
   Evidence: PMID 12702265
   Note: Reaction included due to orthology with S. cerevisiae gene, added by getModelFromHomology

99. aldehyde dehydrogenase (isobutyl alcohol, NAD), EC 1.1.1.1
   0.00624241 prot_Q6CGX5 [cytoplasm] + H+ [mitochondrion] + isobutyraldehyde [mitochondrion] + NADH [mitochondrion] -> isobutanol [mitochondrion] + NAD [mitochondrion]
   Genes: YALI0A15147g
   Evidence: PMID 12499363
   Note: Reaction included due to orthology with S. cerevisiae gene, added by getModelFromHomology

100. aldehyde dehydrogenase (isobutyl alcohol, NAD), EC 1.1.1.1
   0.00625338 prot_Q6CGT5 [cytoplasm] + H+ [mitochondrion] + isobutyraldehyde [mitochondrion] + NADH [mitochondrion] -> isobutanol [mitochondrion] + NAD [mitochondrion]
   Genes: YALI0A16379g
   Evidence: PMID 12499363
   Note: Reaction included due to orthology with S. cerevisiae gene, added by getModelFromHomology

101. aldehyde dehydrogenase (isobutyl alcohol, NAD), EC 1.1.1.1
   0.00626569 prot_Q6C7T0 [cytoplasm] + H+ [mitochondrion] + isobutyraldehyde [mitochondrion] + NADH [mitochondrion] -> isobutanol [mitochondrion] + NAD [mitochondrion]
   Genes: YALI0D25630g
   Evidence: PMID 12499363
   Note: Reaction included due to orthology with S. cerevisiae gene, added by getModelFromHomology

102. aldehyde dehydrogenase (isobutyl alcohol, NAD), EC 1.1.1.1
   0.00633759 prot_Q6C6P0 [cytoplasm] + H+ [mitochondrion] + isobutyraldehyde [mitochondrion] + NADH [mitochondrion] -> isobutanol [mitochondrion] + NAD [mitochondrion]
   Genes: YALI0E07766g
   Evidence: PMID 12499363
   Note: Reaction included due to orthology with S. cerevisiae gene, added by getModelFromHomology

103. aldehyde dehydrogenase (isobutyl alcohol, NAD), EC 1.1.1.1
   0.00629725 prot_F2Z678 [cytoplasm] + H+ [mitochondrion] + isobutyraldehyde [mitochondrion] + NADH [mitochondrion] -> isobutanol [mitochondrion] + NAD [mitochondrion]
   Genes: YALI0E17787g
   Evidence: PMID 12499363
   Note: Reaction included due to orthology with S. cerevisiae gene, added by getModelFromHomology

104. aldehyde dehydrogenase (tryptophol, NAD), EC 1.1.1.-, 1.1.1.1, 1.1.1.284
   0.00624241 prot_Q6CGX5 + H+ + indol-3-ylacetaldehyde + NADH -> NAD + tryptophol  (cytoplasm)
   Genes: YALI0A15147g
   Evidence: PMID 12702265
   Note: Reaction included due to orthology with S. cerevisiae gene, added by getModelFromHomology

105. aldehyde dehydrogenase (tryptophol, NAD), EC 1.1.1.-, 1.1.1.1, 1.1.1.284
   0.00625338 prot_Q6CGT5 + H+ + indol-3-ylacetaldehyde + NADH -> NAD + tryptophol  (cytoplasm)
   Genes: YALI0A16379g
   Evidence: PMID 12702265
   Note: Reaction included due to orthology with S. cerevisiae gene, added by getModelFromHomology

106. aldehyde dehydrogenase (tryptophol, NAD), EC 1.1.1.-, 1.1.1.1, 1.1.1.284
   0.00626569 prot_Q6C7T0 + H+ + indol-3-ylacetaldehyde + NADH -> NAD + tryptophol  (cytoplasm)
   Genes: YALI0D25630g
   Evidence: PMID 12702265
   Note: Reaction included due to orthology with S. cerevisiae gene, added by getModelFromHomology

107. aldehyde dehydrogenase (tryptophol, NAD), EC 1.1.1.-, 1.1.1.1, 1.1.1.284
   0.00633759 prot_Q6C6P0 + H+ + indol-3-ylacetaldehyde + NADH -> NAD + tryptophol  (cytoplasm)
   Genes: YALI0E07766g
   Evidence: PMID 12702265
   Note: Reaction included due to orthology with S. cerevisiae gene, added by getModelFromHomology

108. aldehyde dehydrogenase (tryptophol, NAD), EC 1.1.1.-, 1.1.1.1, 1.1.1.284
   0.00629725 prot_F2Z678 + H+ + indol-3-ylacetaldehyde + NADH -> NAD + tryptophol  (cytoplasm)
   Genes: YALI0E17787g
   Evidence: PMID 12702265
   Note: Reaction included due to orthology with S. cerevisiae gene, added by getModelFromHomology

109. aldehyde dehydrogenase (tryptophol, NAD), EC 1.1.1.-, 1.1.1.1, 1.1.1.284
   0.32533 prot_Q6C297 + H+ + indol-3-ylacetaldehyde + NADH -> NAD + tryptophol  (cytoplasm)
   Genes: YALI0F09603g
   Evidence: PMID 12702265
   Note: Reaction included due to orthology with S. cerevisiae gene, added by getModelFromHomology

110. aldehyde dehydrogenase (tryptophol, NAD), EC 1.1.1.1
   0.00624241 prot_Q6CGX5 [cytoplasm] + H+ [mitochondrion] + indol-3-ylacetaldehyde [mitochondrion] + NADH [mitochondrion] -> NAD [mitochondrion] + tryptophol [mitochondrion]
   Genes: YALI0A15147g
   Evidence: PMID 12499363
   Note: Reaction included due to orthology with S. cerevisiae gene, added by getModelFromHomology

111. aldehyde dehydrogenase (tryptophol, NAD), EC 1.1.1.1
   0.00625338 prot_Q6CGT5 [cytoplasm] + H+ [mitochondrion] + indol-3-ylacetaldehyde [mitochondrion] + NADH [mitochondrion] -> NAD [mitochondrion] + tryptophol [mitochondrion]
   Genes: YALI0A16379g
   Evidence: PMID 12499363
   Note: Reaction included due to orthology with S. cerevisiae gene, added by getModelFromHomology

112. aldehyde dehydrogenase (tryptophol, NAD), EC 1.1.1.1
   0.00626569 prot_Q6C7T0 [cytoplasm] + H+ [mitochondrion] + indol-3-ylacetaldehyde [mitochondrion] + NADH [mitochondrion] -> NAD [mitochondrion] + tryptophol [mitochondrion]
   Genes: YALI0D25630g
   Evidence: PMID 12499363
   Note: Reaction included due to orthology with S. cerevisiae gene, added by getModelFromHomology

113. aldehyde dehydrogenase (tryptophol, NAD), EC 1.1.1.1
   0.00633759 prot_Q6C6P0 [cytoplasm] + H+ [mitochondrion] + indol-3-ylacetaldehyde [mitochondrion] + NADH [mitochondrion] -> NAD [mitochondrion] + tryptophol [mitochondrion]
   Genes: YALI0E07766g
   Evidence: PMID 12499363
   Note: Reaction included due to orthology with S. cerevisiae gene, added by getModelFromHomology

114. aldehyde dehydrogenase (tryptophol, NAD), EC 1.1.1.1
   0.00629725 prot_F2Z678 [cytoplasm] + H+ [mitochondrion] + indol-3-ylacetaldehyde [mitochondrion] + NADH [mitochondrion] -> NAD [mitochondrion] + tryptophol [mitochondrion]
   Genes: YALI0E17787g
   Evidence: PMID 12499363
   Note: Reaction included due to orthology with S. cerevisiae gene, added by getModelFromHomology

115. Aminobutyraldehyde dehydrogenase, EC 1.2.1.5
   0.0616875 prot_Q6CD79 [cytoplasm] + 4-aminobutanal [mitochondrion] + H2O [mitochondrion] + NAD [mitochondrion] -> gamma-aminobutyrate [mitochondrion] + 2 H+ [mitochondrion] + NADH [mitochondrion]
   Genes: YALI0C03025g

116. Aminobutyraldehyde dehydrogenase, EC 1.2.1.5
   0.0615799 prot_Q6C9V7 [cytoplasm] + 4-aminobutanal [mitochondrion] + H2O [mitochondrion] + NAD [mitochondrion] -> gamma-aminobutyrate [mitochondrion] + 2 H+ [mitochondrion] + NADH [mitochondrion]
   Genes: YALI0D07942g

117. Aminobutyraldehyde dehydrogenase, EC 1.2.1.5
   0.0654201 prot_Q6C7J6 [cytoplasm] + 4-aminobutanal [mitochondrion] + H2O [mitochondrion] + NAD [mitochondrion] -> gamma-aminobutyrate [mitochondrion] + 2 H+ [mitochondrion] + NADH [mitochondrion]
   Genes: YALI0E00264g

118. Aminobutyraldehyde dehydrogenase, EC 1.2.1.5
   0.0649028 prot_Q6C2W9 [cytoplasm] + 4-aminobutanal [mitochondrion] + H2O [mitochondrion] + NAD [mitochondrion] -> gamma-aminobutyrate [mitochondrion] + 2 H+ [mitochondrion] + NADH [mitochondrion]
   Genes: YALI0F04444g

119. formaldehyde dehydrogenase, EC 1.1.1.-, 1.1.1.1, 1.1.1.284
   42.037 prot_Q6C297 + formaldehyde + glutathione + NAD -> H+ + NADH + S-formylglutathione  (cytoplasm)
   Genes: YALI0F09603g
   Note: Reaction included due to orthology and bidirectional BLAST with S. cerevisiae gene, added by getModelFromHomology

120. acyl-CoA oxidase (palmitoleoyl-CoA), EC 1.3.3.6
   2.49909 prot_O74934 [cytoplasm] + oxygen [peroxisome] + palmitoleoyl-CoA [peroxisome] -> hydrogen peroxide [peroxisome] + trans-2,cis-9-hexadecadienoyl-CoA [peroxisome]
   Genes: YALI0E32835g
   Evidence: PMID 12697341
   Note: POX2, POX4, POX5

121. acyl-CoA oxidase (palmitoleoyl-CoA), EC 1.3.3.6
   2.50977 prot_Q6C6T0 [cytoplasm] + oxygen [peroxisome] + palmitoleoyl-CoA [peroxisome] -> hydrogen peroxide [peroxisome] + trans-2,cis-9-hexadecadienoyl-CoA [peroxisome]
   Genes: YALI0E06567g
   Evidence: PMID 12697341
   Note: POX2, POX4, POX5

122. acyl-CoA oxidase (palmitoleoyl-CoA), EC 1.3.3.6
   2.52264 prot_O74936 [cytoplasm] + oxygen [peroxisome] + palmitoleoyl-CoA [peroxisome] -> hydrogen peroxide [peroxisome] + trans-2,cis-9-hexadecadienoyl-CoA [peroxisome]
   Genes: YALI0D24750g
   Evidence: PMID 12697341
   Note: POX2, POX4, POX5

123. acyl-CoA oxidase (palmitoleoyl-CoA), EC 1.3.3.6
   2.53363 prot_F2Z630 [cytoplasm] + oxygen [peroxisome] + palmitoleoyl-CoA [peroxisome] -> hydrogen peroxide [peroxisome] + trans-2,cis-9-hexadecadienoyl-CoA [peroxisome]
   Genes: YALI0C23859g
   Evidence: PMID 12697341
   Note: POX2, POX4, POX5

124. acyl-CoA oxidase (palmitoleoyl-CoA), EC 1.3.3.6
   2.56409 prot_F2Z627 [cytoplasm] + oxygen [peroxisome] + palmitoleoyl-CoA [peroxisome] -> hydrogen peroxide [peroxisome] + trans-2,cis-9-hexadecadienoyl-CoA [peroxisome]
   Genes: YALI0E27654g
   Evidence: PMID 12697341
   Note: POX2, POX4, POX5

125. acyl-CoA oxidase (palmitoleoyl-CoA), EC 1.3.3.6
   2.54466 prot_O74935 [cytoplasm] + oxygen [peroxisome] + palmitoleoyl-CoA [peroxisome] -> hydrogen peroxide [peroxisome] + trans-2,cis-9-hexadecadienoyl-CoA [peroxisome]
   Genes: YALI0F10857g
   Evidence: PMID 12697341
   Note: POX2, POX4, POX5

126. acyl-CoA oxidase (oleoyl-CoA), EC 1.3.3.6
   2.49909 prot_O74934 [cytoplasm] + oleoyl-CoA [peroxisome] + oxygen [peroxisome] -> hydrogen peroxide [peroxisome] + trans-2,cis-9-octadecadienoyl-CoA [peroxisome]
   Genes: YALI0E32835g
   Evidence: PMID 12697341
   Note: POX2, POX4, POX5

127. acyl-CoA oxidase (oleoyl-CoA), EC 1.3.3.6
   2.50977 prot_Q6C6T0 [cytoplasm] + oleoyl-CoA [peroxisome] + oxygen [peroxisome] -> hydrogen peroxide [peroxisome] + trans-2,cis-9-octadecadienoyl-CoA [peroxisome]
   Genes: YALI0E06567g
   Evidence: PMID 12697341
   Note: POX2, POX4, POX5

128. acyl-CoA oxidase (oleoyl-CoA), EC 1.3.3.6
   2.52264 prot_O74936 [cytoplasm] + oleoyl-CoA [peroxisome] + oxygen [peroxisome] -> hydrogen peroxide [peroxisome] + trans-2,cis-9-octadecadienoyl-CoA [peroxisome]
   Genes: YALI0D24750g
   Evidence: PMID 12697341
   Note: POX2, POX4, POX5

129. acyl-CoA oxidase (oleoyl-CoA), EC 1.3.3.6
   2.53363 prot_F2Z630 [cytoplasm] + oleoyl-CoA [peroxisome] + oxygen [peroxisome] -> hydrogen peroxide [peroxisome] + trans-2,cis-9-octadecadienoyl-CoA [peroxisome]
   Genes: YALI0C23859g
   Evidence: PMID 12697341
   Note: POX2, POX4, POX5

130. acyl-CoA oxidase (oleoyl-CoA), EC 1.3.3.6
   2.56409 prot_F2Z627 [cytoplasm] + oleoyl-CoA [peroxisome] + oxygen [peroxisome] -> hydrogen peroxide [peroxisome] + trans-2,cis-9-octadecadienoyl-CoA [peroxisome]
   Genes: YALI0E27654g
   Evidence: PMID 12697341
   Note: POX2, POX4, POX5

131. acyl-CoA oxidase (oleoyl-CoA), EC 1.3.3.6
   2.54466 prot_O74935 [cytoplasm] + oleoyl-CoA [peroxisome] + oxygen [peroxisome] -> hydrogen peroxide [peroxisome] + trans-2,cis-9-octadecadienoyl-CoA [peroxisome]
   Genes: YALI0F10857g
   Evidence: PMID 12697341
   Note: POX2, POX4, POX5

132. acetyl-CoA C-acyltransferase (acetyl-CoA), EC 2.3.1.16
   0.808164 prot_Q05493 [cytoplasm] + CoA [peroxisome] + acetoacetyl-CoA [peroxisome] -> 2 acetyl-CoA [peroxisome]
   Genes: YALI0E18568g
   Evidence: PMID 12697341
   Note: Reaction included due to orthology and bidirectional BLAST with S. cerevisiae gene, added by getModelFromHomology

133. acetyl-CoA C-acyltransferase (butanoyl-CoA), EC 2.3.1.16
   0.808164 prot_Q05493 [cytoplasm] + CoA [peroxisome] + 3-oxohexanoyl-CoA [peroxisome] -> acetyl-CoA [peroxisome] + butanoyl-CoA [peroxisome]
   Genes: YALI0E18568g
   Evidence: PMID 12697341
   Note: Reaction included due to orthology and bidirectional BLAST with S. cerevisiae gene, added by getModelFromHomology

134. acyl-CoA oxidase (butanoyl-CoA), EC 1.3.3.6
   2.52264 prot_O74936 [cytoplasm] + oxygen [peroxisome] + butanoyl-CoA [peroxisome] -> hydrogen peroxide [peroxisome] + trans-but-2-enoyl-CoA [peroxisome]
   Genes: YALI0D24750g
   Evidence: PMID 12697341
   Note: POX3, POX4, POX5

135. acyl-CoA oxidase (butanoyl-CoA), EC 1.3.3.6
   oxygen + butanoyl-CoA -> hydrogen peroxide + trans-but-2-enoyl-CoA  (peroxisome)
   Genes: YALI0D27654g
   Evidence: PMID 12697341
   Note: POX3, POX4, POX5

136. acyl-CoA oxidase (butanoyl-CoA), EC 1.3.3.6
   2.53363 prot_F2Z630 [cytoplasm] + oxygen [peroxisome] + butanoyl-CoA [peroxisome] -> hydrogen peroxide [peroxisome] + trans-but-2-enoyl-CoA [peroxisome]
   Genes: YALI0C23859g
   Evidence: PMID 12697341
   Note: POX3, POX4, POX5

137. acetyl-CoA C-acyltransferase (hexanoyl-CoA), EC 2.3.1.16
   0.808164 prot_Q05493 [cytoplasm] + CoA [peroxisome] + 3-oxooctanoyl-CoA [peroxisome] -> acetyl-CoA [peroxisome] + hexanoyl-CoA [peroxisome]
   Genes: YALI0E18568g
   Evidence: PMID 12697341
   Note: Reaction included due to orthology and bidirectional BLAST with S. cerevisiae gene, added by getModelFromHomology

138. acyl-CoA oxidase (hexanoyl-CoA), EC 1.3.3.6
   2.52264 prot_O74936 [cytoplasm] + oxygen [peroxisome] + hexanoyl-CoA [peroxisome] -> hydrogen peroxide [peroxisome] + trans-hex-2-enoyl-CoA [peroxisome]
   Genes: YALI0D24750g
   Evidence: PMID 12697341
   Note: POX3, POX4, POX5

139. acyl-CoA oxidase (hexanoyl-CoA), EC 1.3.3.6
   oxygen + hexanoyl-CoA -> hydrogen peroxide + trans-hex-2-enoyl-CoA  (peroxisome)
   Genes: YALI0D27654g
   Evidence: PMID 12697341
   Note: POX3, POX4, POX5

140. acyl-CoA oxidase (hexanoyl-CoA), EC 1.3.3.6
   2.53363 prot_F2Z630 [cytoplasm] + oxygen [peroxisome] + hexanoyl-CoA [peroxisome] -> hydrogen peroxide [peroxisome] + trans-hex-2-enoyl-CoA [peroxisome]
   Genes: YALI0C23859g
   Evidence: PMID 12697341
   Note: POX3, POX4, POX5

141. acetyl-CoA C-acyltransferase (stearoyl-CoA), EC 2.3.1.16
   0.808164 prot_Q05493 [cytoplasm] + CoA [peroxisome] + 3-oxoicosanoyl-CoA [peroxisome] -> acetyl-CoA [peroxisome] + stearoyl-CoA [peroxisome]
   Genes: YALI0E18568g
   Evidence: PMID 12697341
   Note: Reaction included due to orthology and bidirectional BLAST with S. cerevisiae gene, added by getModelFromHomology

142. acyl-CoA oxidase (octadecanoyl-CoA), EC 1.3.3.6
   2.52264 prot_O74936 [cytoplasm] + oxygen [peroxisome] + stearoyl-CoA [peroxisome] -> hydrogen peroxide [peroxisome] + trans-octadec-2-enoyl-CoA [peroxisome]
   Genes: YALI0D24750g

143. acetyl-CoA C-acyltransferase (icosanoyl-CoA), EC 2.3.1.16
   0.808164 prot_Q05493 [cytoplasm] + CoA [peroxisome] + 3-oxodocosanoyl-CoA [peroxisome] -> acetyl-CoA [peroxisome] + icosanoyl-CoA [peroxisome]
   Genes: YALI0E18568g
   Evidence: PMID 12697341
   Note: Reaction included due to orthology and bidirectional BLAST with S. cerevisiae gene, added by getModelFromHomology

144. acyl-CoA oxidase (icosanoyl-CoA), EC 1.3.3.6
   2.49909 prot_O74934 [cytoplasm] + oxygen [peroxisome] + icosanoyl-CoA [peroxisome] -> hydrogen peroxide [peroxisome] + trans-icos-2-enoyl-CoA [peroxisome]
   Genes: YALI0E32835g
   Evidence: PMID 12697341
   Note: POX2, POX4, POX5

145. acyl-CoA oxidase (icosanoyl-CoA), EC 1.3.3.6
   2.50977 prot_Q6C6T0 [cytoplasm] + oxygen [peroxisome] + icosanoyl-CoA [peroxisome] -> hydrogen peroxide [peroxisome] + trans-icos-2-enoyl-CoA [peroxisome]
   Genes: YALI0E06567g
   Evidence: PMID 12697341
   Note: POX2, POX4, POX5

146. acyl-CoA oxidase (icosanoyl-CoA), EC 1.3.3.6
   2.52264 prot_O74936 [cytoplasm] + oxygen [peroxisome] + icosanoyl-CoA [peroxisome] -> hydrogen peroxide [peroxisome] + trans-icos-2-enoyl-CoA [peroxisome]
   Genes: YALI0D24750g
   Evidence: PMID 12697341
   Note: POX2, POX4, POX5

147. acyl-CoA oxidase (icosanoyl-CoA), EC 1.3.3.6
   2.53363 prot_F2Z630 [cytoplasm] + oxygen [peroxisome] + icosanoyl-CoA [peroxisome] -> hydrogen peroxide [peroxisome] + trans-icos-2-enoyl-CoA [peroxisome]
   Genes: YALI0C23859g
   Evidence: PMID 12697341
   Note: POX2, POX4, POX5

148. acyl-CoA oxidase (icosanoyl-CoA), EC 1.3.3.6
   2.56409 prot_F2Z627 [cytoplasm] + oxygen [peroxisome] + icosanoyl-CoA [peroxisome] -> hydrogen peroxide [peroxisome] + trans-icos-2-enoyl-CoA [peroxisome]
   Genes: YALI0E27654g
   Evidence: PMID 12697341
   Note: POX2, POX4, POX5

149. acyl-CoA oxidase (icosanoyl-CoA), EC 1.3.3.6
   2.54466 prot_O74935 [cytoplasm] + oxygen [peroxisome] + icosanoyl-CoA [peroxisome] -> hydrogen peroxide [peroxisome] + trans-icos-2-enoyl-CoA [peroxisome]
   Genes: YALI0F10857g
   Evidence: PMID 12697341
   Note: POX2, POX4, POX5

150. acetyl-CoA C-acyltransferase (docosanoyl-CoA), EC 2.3.1.16
   0.808164 prot_Q05493 [cytoplasm] + CoA [peroxisome] + 3-oxotetracosanoyl-CoA [peroxisome] -> acetyl-CoA [peroxisome] + docosanoyl-CoA [peroxisome]
   Genes: YALI0E18568g
   Evidence: PMID 12697341
   Note: Reaction included due to orthology and bidirectional BLAST with S. cerevisiae gene, added by getModelFromHomology

151. acyl-CoA oxidase (docosanoyl-CoA), EC 1.3.3.6
   2.49909 prot_O74934 [cytoplasm] + oxygen [peroxisome] + docosanoyl-CoA [peroxisome] -> hydrogen peroxide [peroxisome] + trans-docos-2-enoyl-CoA [peroxisome]
   Genes: YALI0E32835g
   Evidence: PMID 12697341
   Note: POX2, POX4, POX5

152. acyl-CoA oxidase (docosanoyl-CoA), EC 1.3.3.6
   2.50977 prot_Q6C6T0 [cytoplasm] + oxygen [peroxisome] + docosanoyl-CoA [peroxisome] -> hydrogen peroxide [peroxisome] + trans-docos-2-enoyl-CoA [peroxisome]
   Genes: YALI0E06567g
   Evidence: PMID 12697341
   Note: POX2, POX4, POX5

153. acyl-CoA oxidase (docosanoyl-CoA), EC 1.3.3.6
   2.52264 prot_O74936 [cytoplasm] + oxygen [peroxisome] + docosanoyl-CoA [peroxisome] -> hydrogen peroxide [peroxisome] + trans-docos-2-enoyl-CoA [peroxisome]
   Genes: YALI0D24750g
   Evidence: PMID 12697341
   Note: POX2, POX4, POX5

154. acyl-CoA oxidase (docosanoyl-CoA), EC 1.3.3.6
   2.53363 prot_F2Z630 [cytoplasm] + oxygen [peroxisome] + docosanoyl-CoA [peroxisome] -> hydrogen peroxide [peroxisome] + trans-docos-2-enoyl-CoA [peroxisome]
   Genes: YALI0C23859g
   Evidence: PMID 12697341
   Note: POX2, POX4, POX5

155. acyl-CoA oxidase (docosanoyl-CoA), EC 1.3.3.6
   2.56409 prot_F2Z627 [cytoplasm] + oxygen [peroxisome] + docosanoyl-CoA [peroxisome] -> hydrogen peroxide [peroxisome] + trans-docos-2-enoyl-CoA [peroxisome]
   Genes: YALI0E27654g
   Evidence: PMID 12697341
   Note: POX2, POX4, POX5

156. acyl-CoA oxidase (docosanoyl-CoA), EC 1.3.3.6
   2.54466 prot_O74935 [cytoplasm] + oxygen [peroxisome] + docosanoyl-CoA [peroxisome] -> hydrogen peroxide [peroxisome] + trans-docos-2-enoyl-CoA [peroxisome]
   Genes: YALI0F10857g
   Evidence: PMID 12697341
   Note: POX2, POX4, POX5

157. acetyl-CoA C-acyltransferase (cis-tetradec-7-enoyl-CoA), EC 2.3.1.16
   0.808164 prot_Q05493 [cytoplasm] + CoA [peroxisome] + 3-oxo-cis-hexadec-9-enoyl-CoA [peroxisome] -> acetyl-CoA [peroxisome] + cis-tetradec-7-enoyl-CoA [peroxisome]
   Genes: YALI0E18568g
   Evidence: PMID 12697341
   Note: Reaction included due to orthology and bidirectional BLAST with S. cerevisiae gene, added by getModelFromHomology

158. acyl-CoA oxidase (cis-tetradec-7-enoyl-CoA), EC 1.3.3.6
   2.49909 prot_O74934 [cytoplasm] + oxygen [peroxisome] + cis-tetradec-7-enoyl-CoA [peroxisome] -> hydrogen peroxide [peroxisome] + trans-2,cis-7-tetradecadienoyl-CoA [peroxisome]
   Genes: YALI0E32835g
   Evidence: PMID 12697341
   Note: POX2, POX4, POX5

159. acyl-CoA oxidase (cis-tetradec-7-enoyl-CoA), EC 1.3.3.6
   2.50977 prot_Q6C6T0 [cytoplasm] + oxygen [peroxisome] + cis-tetradec-7-enoyl-CoA [peroxisome] -> hydrogen peroxide [peroxisome] + trans-2,cis-7-tetradecadienoyl-CoA [peroxisome]
   Genes: YALI0E06567g
   Evidence: PMID 12697341
   Note: POX2, POX4, POX5

160. acyl-CoA oxidase (cis-tetradec-7-enoyl-CoA), EC 1.3.3.6
   2.52264 prot_O74936 [cytoplasm] + oxygen [peroxisome] + cis-tetradec-7-enoyl-CoA [peroxisome] -> hydrogen peroxide [peroxisome] + trans-2,cis-7-tetradecadienoyl-CoA [peroxisome]
   Genes: YALI0D24750g
   Evidence: PMID 12697341
   Note: POX2, POX4, POX5

161. acyl-CoA oxidase (cis-tetradec-7-enoyl-CoA), EC 1.3.3.6
   2.53363 prot_F2Z630 [cytoplasm] + oxygen [peroxisome] + cis-tetradec-7-enoyl-CoA [peroxisome] -> hydrogen peroxide [peroxisome] + trans-2,cis-7-tetradecadienoyl-CoA [peroxisome]
   Genes: YALI0C23859g
   Evidence: PMID 12697341
   Note: POX2, POX4, POX5

162. acyl-CoA oxidase (cis-tetradec-7-enoyl-CoA), EC 1.3.3.6
   2.56409 prot_F2Z627 [cytoplasm] + oxygen [peroxisome] + cis-tetradec-7-enoyl-CoA [peroxisome] -> hydrogen peroxide [peroxisome] + trans-2,cis-7-tetradecadienoyl-CoA [peroxisome]
   Genes: YALI0E27654g
   Evidence: PMID 12697341
   Note: POX2, POX4, POX5

163. acyl-CoA oxidase (cis-tetradec-7-enoyl-CoA), EC 1.3.3.6
   2.54466 prot_O74935 [cytoplasm] + oxygen [peroxisome] + cis-tetradec-7-enoyl-CoA [peroxisome] -> hydrogen peroxide [peroxisome] + trans-2,cis-7-tetradecadienoyl-CoA [peroxisome]
   Genes: YALI0F10857g
   Evidence: PMID 12697341
   Note: POX2, POX4, POX5

164. acetyl-CoA C-acyltransferase (cis-dodec-5-enoyl-CoA), EC 2.3.1.16
   0.808164 prot_Q05493 [cytoplasm] + CoA [peroxisome] + 3-oxo-cis-tetradec-7-enoyl-CoA [peroxisome] -> acetyl-CoA [peroxisome] + cis-dodec-5-enoyl-CoA [peroxisome]
   Genes: YALI0E18568g
   Evidence: PMID 12697341
   Note: Reaction included due to orthology and bidirectional BLAST with S. cerevisiae gene, added by getModelFromHomology

165. acyl-CoA oxidase (cis-dodec-5-enoyl-CoA), EC 1.3.3.6
   2.49909 prot_O74934 [cytoplasm] + oxygen [peroxisome] + cis-dodec-5-enoyl-CoA [peroxisome] -> hydrogen peroxide [peroxisome] + trans-2,cis-5-dodecadienoyl-CoA [peroxisome]
   Genes: YALI0E32835g
   Evidence: PMID 12697341
   Note: POX2, POX4, POX5

Subsystem: Fatty acid degradation